Coenzyme A Biosynthesis in Burkholderia cepacia
Subsystem of Burkholderia_cepacia_R1808_SEED_model (yw595/SEED), a genome-scale metabolic model of Burkholderia cepacia. It holds 10 reactions and 12 genes.

1. 5,10-Methylenetetrahydrofolate:3-methyl-2-oxobutanoate, EC 2.1.2.11
   H2O + 3-Methyl-2-oxobutanoate + 5-10-Methylenetetrahydrofolate <=> Tetrahydrofolate + 2-Dehydropantoate  (cytosol)
   Genes: peg.4580

2. (R)-Pantoate:NADP+ 2-oxidoreductase, EC 1.1.1.169
   NADP + Pantoate <=> NADPH + H+ + 2-Dehydropantoate  (cytosol)
   Genes: (peg.2944) or (peg.3207) or (peg.5275) or (peg.6070) or (peg.733)

3. L-Aspartate 1-carboxy-lyase, EC 4.1.1.15
   L-Aspartate + H+ => CO2 + beta-Alanine  (cytosol)
   Genes: peg.6262

4. (R)-Pantoate:beta-alanine ligase (AMP-forming), EC 6.3.2.1
   ATP + beta-Alanine + Pantoate => PPi + AMP + PAN  (cytosol)
   Genes: peg.6261

5. ATP:pantothenate 4'-phosphotransferase, EC 2.7.1.33
   ATP + PAN <=> ADP + 4-phosphopantothenate  (cytosol)
   Genes: peg.4094

6. phosphopantothenate-cysteine ligase, EC 6.3.2.5
   CTP + L-Cysteine + 4-phosphopantothenate => PPi + CMP + (R)-4'-Phosphopantothenoyl-L-cysteine  (cytosol)
   Genes: peg.4338

7. N-[(R)-4'-Phosphopantothenoyl]-L-cysteine carboxy-lyase, EC 4.1.1.36
   H+ + (R)-4'-Phosphopantothenoyl-L-cysteine => CO2 + Phosphopantetheine  (cytosol)
   Genes: peg.4338

8. ATP:pantetheine-4'-phosphate adenylyltransferase, EC 2.7.7.3
   ATP + Phosphopantetheine <=> PPi + Dephospho-CoA  (cytosol)
   Genes: peg.4006

9. ATP:dephospho-CoA 3'-phosphotransferase, EC 2.7.1.24
   ATP + Dephospho-CoA => ADP + CoA  (cytosol)
   Genes: peg.5372

10. (R)-4'-Phosphopantothenate:L-cysteine ligase, EC 6.3.2.5
   ATP + L-Cysteine + 4-phosphopantothenate => PPi + AMP + (R)-4'-Phosphopantothenoyl-L-cysteine  (cytosol)
   Genes: peg.4338

Genes: peg.4580, peg.5372, peg.4338, peg.6261, peg.4094, peg.4006, peg.2944, peg.3207, peg.5275, peg.6070, peg.733, peg.6262